# Microbial metabolism in diverse environments - Pseudomonas plecoglossicida (part 3 of 3)
KEGG pathway ppj01120
Organism: Pseudomonas plecoglossicida (Prokaryotes > Bacteria > other Gammaproteobacteria > Pseudomonas)
The steps and any description are KEGG's general ones. This genome's genes are matched to them by orthology.

Further reactions:
- (S)-Ureidoglycine <=> (S)-Ureidoglycolate. (S)-Ureidoglycine + H2O <=> (S)-Ureidoglycolate + Ammonia (R05554, EC 3.5.3.26). Catalysed by (S)-ureidoglycine aminohydrolase: RK21_01623.
- (S)-Allantoin <=> (R)(-)-Allantoin (R03925, EC 5.1.99.3). Catalysed by allantoin racemase: RK21_00795.
- Acrylic acid <=> Propenoyl-CoA. Acetyl-CoA + Acrylic acid <=> Acetate + Propenoyl-CoA (R05509, EC 2.8.3.12). Catalysed by glutaconate CoA-transferase, subunit A: RK21_00247; glutaconate CoA-transferase, subunit B: RK21_00248.
- Acrylic acid <=> Acrylamide. Acrylic acid + Ammonia <=> Acrylamide + H2O (R05551, EC 3.5.1.4). Catalysed by amidase: RK21_01673, RK21_01855.
- 3'-Phosphoadenylyl sulfate <=> Adenylyl sulfate. 3'-Phosphoadenylyl sulfate + H2O <=> Adenylyl sulfate + Orthophosphate (R00508, EC 3.1.3.7). Catalysed by 3'(2'), 5'-bisphosphate nucleotidase: RK21_04765.
- O-Succinyl-L-homoserine + Hydrogen sulfide <=> L-Homocysteine + Succinate (R01288, EC 2.5.1.48, 2.5.1.-). Catalysed by cystathionine gamma-synthase: RK21_04354; O-succinylhomoserine sulfhydrylase: RK21_00769, RK21_03432.
- Hydrogen sulfide <=> Polysulfide. n Hydrogen sulfide + n Quinone <=> Polysulfide + n Hydroquinone (R10152, EC 1.8.5.4). Catalysed by sulfide:quinone oxidoreductase: RK21_05138.
- Thiosulfate <=> Sulfite. Thiosulfate + Cyanide ion <=> Sulfite + Thiocyanate (R01931, EC 2.8.1.1). Catalysed by thiosulfate/3-mercaptopyruvate sulfurtransferase: RK21_05398, RK21_05623; thiosulfate sulfurtransferase: RK21_04618.
- Carbamoyl phosphate <=> Ammonia + CO2. ATP + Ammonia + HCO3- <=> ADP + Carbamoyl phosphate + H2O (R00150, EC 2.7.2.2). Catalysed by carbamate kinase: RK21_03973.
- D-Glucose 1-phosphate <=> UDP-glucose. UTP + D-Glucose 1-phosphate <=> Diphosphate + UDP-glucose (R00289, EC 2.7.7.9). Catalysed by UTP--glucose-1-phosphate uridylyltransferase: RK21_01329.
- UDP-glucose <=> UDP-glucuronate. UDP-glucose + H2O + 2 NAD+ <=> UDP-glucuronate + 2 NADH + 2 H+ (R00286, EC 1.1.1.22). Catalysed by UDPglucose 6-dehydrogenase: RK21_01665.
- O-Phospho-L-serine <=> L-Serine. O-Phospho-L-serine + H2O <=> L-Serine + Orthophosphate (R00582, EC 3.1.3.3). Catalysed by phosphoserine phosphatase: RK21_05621.
- (R)-Lactate <=> Pyruvate. (R)-Lactate + NAD+ <=> Pyruvate + NADH + H+ (R00704, EC 1.1.1.28). Catalysed by D-lactate dehydrogenase: RK21_03755.
- Ethanol <=> Acetaldehyde. Ethanol + NADP+ <=> Acetaldehyde + NADPH + H+ (R00746, EC 1.1.1.2). Catalysed by alcohol dehydrogenase (NADP+): RK21_01344.
- Ethanol <=> Acetaldehyde. Ethanol + NAD+ <=> Acetaldehyde + NADH + H+ (R00754, EC 1.1.1.1). Catalysed by S-(hydroxymethyl)glutathione dehydrogenase / alcohol dehydrogenase: RK21_03787; alcohol dehydrogenase, propanol-preferring: RK21_01311.
- D-Fructose 1-phosphate <=> Glycerone phosphate. D-Fructose 1-phosphate <=> Glycerone phosphate + D-Glyceraldehyde (R02568, EC 4.1.2.13). Catalysed by fructose-bisphosphate aldolase, class II: RK21_05565.
- beta-D-Glucose <=> beta-D-Glucose 6-phosphate. ATP + beta-D-Glucose <=> ADP + beta-D-Glucose 6-phosphate (R01600, EC 2.7.1.2). Catalysed by glucokinase: RK21_03960.
- alpha-D-Glucose <=> alpha-D-Glucose 6-phosphate. ATP + alpha-D-Glucose <=> ADP + alpha-D-Glucose 6-phosphate (R01786, EC 2.7.1.2). Catalysed by glucokinase: RK21_03960.
- D-Glucose 1-phosphate <=> alpha-D-Glucose 6-phosphate (R00959, EC 5.4.2.2). Catalysed by phosphoglucomutase: RK21_01570; phosphomannomutase / phosphoglucomutase: RK21_04922.
- Butanal <=> Butanoyl-CoA. Butanal + CoA + NAD+ <=> Butanoyl-CoA + NADH + H+ (R01172, EC 1.2.1.10). Catalysed by acetaldehyde dehydrogenase: RK21_04236.
- Butanoyl-CoA <=> Crotonoyl-CoA. Butanoyl-CoA + NAD+ <=> Crotonoyl-CoA + NADH + H+ (R01171, EC 1.3.1.44). Catalysed by enoyl-[acyl-carrier protein] reductase / trans-2-enoyl-CoA reductase (NAD+): RK21_00055.
- Butanoyl-CoA <=> Crotonoyl-CoA. Butanoyl-CoA + FAD <=> FADH2 + Crotonoyl-CoA (R01175, EC 1.3.8.1). Catalysed by butyryl-CoA dehydrogenase: RK21_03209.
- Pyridoxamine <=> Pyridoxal. Pyridoxamine + H2O + Oxygen <=> Pyridoxal + Ammonia + Hydrogen peroxide (R01710, EC 1.4.3.5). Catalysed by pyridoxamine 5'-phosphate oxidase: RK21_00394.
- Pyridoxine <=> Pyridoxal. Pyridoxine + Oxygen <=> Pyridoxal + Hydrogen peroxide (R01711, EC 1.4.3.5). Catalysed by pyridoxamine 5'-phosphate oxidase: RK21_00394.
- L-Homoserine <=> O-Phospho-L-homoserine. ATP + L-Homoserine <=> ADP + O-Phospho-L-homoserine (R01771, EC 2.7.1.39). Catalysed by homoserine kinase type II: RK21_05209.
- O-Phospho-L-homoserine <=> L-Threonine. O-Phospho-L-homoserine + H2O <=> L-Threonine + Orthophosphate (R01466, EC 4.2.3.1). Catalysed by threonine synthase: RK21_03885, RK21_04351.
- L-Threonine <=> Glycine. L-Threonine <=> Glycine + Acetaldehyde (R00751, EC 4.1.2.48). Catalysed by threonine aldolase: RK21_04703.
- L-Homoserine <=> L-Aspartate 4-semialdehyde. L-Homoserine + NAD+ <=> L-Aspartate 4-semialdehyde + NADH + H+ (R01773, EC 1.1.1.3). Catalysed by homoserine dehydrogenase: RK21_03886, RK21_04349.
- L-Homoserine <=> L-Aspartate 4-semialdehyde. L-Homoserine + NADP+ <=> L-Aspartate 4-semialdehyde + NADPH + H+ (R01775, EC 1.1.1.3). Catalysed by homoserine dehydrogenase: RK21_03886, RK21_04349.
- L-Homoserine <=> O-Succinyl-L-homoserine. Succinyl-CoA + L-Homoserine <=> CoA + O-Succinyl-L-homoserine (R01777, EC 2.3.1.46). Catalysed by homoserine O-acetyltransferase/O-succinyltransferase: RK21_05420.
- (4R,7R)-4-Isopropenyl-7-methyl-2-oxo-oxepanone <=> (3R)-6-Hydroxy-3-isopropenyl-heptanoate. (4R,7R)-4-Isopropenyl-7-methyl-2-oxo-oxepanone + H2O <=> (3R)-6-Hydroxy-3-isopropenyl-heptanoate (R06390, EC 3.1.1.83). Catalysed by epsilon-lactone hydrolase: RK21_02866.
- Cyclohexanone <=> epsilon-Caprolactone. Cyclohexanone + Oxygen + NADPH + H+ <=> epsilon-Caprolactone + NADP+ + H2O (R02231, EC 1.14.13.22). Catalysed by cyclohexanone monooxygenase: RK21_02867.
- epsilon-Caprolactone <=> 6-Hydroxyhexanoic acid. epsilon-Caprolactone + H2O <=> 6-Hydroxyhexanoic acid (R03751, EC 3.1.1.83). Catalysed by epsilon-lactone hydrolase: RK21_02866.
- N-Succinyl-LL-2,6-diaminoheptanedioate <=> LL-2,6-Diaminoheptanedioate. N-Succinyl-LL-2,6-diaminoheptanedioate + H2O <=> Succinate + LL-2,6-Diaminoheptanedioate (R02734, EC 3.5.1.18). Catalysed by succinyl-diaminopimelate desuccinylase: RK21_03826.
- LL-2,6-Diaminoheptanedioate <=> meso-2,6-Diaminoheptanedioate (R02735, EC 5.1.1.7). Catalysed by diaminopimelate epimerase: RK21_04860.
- meso-2,6-Diaminoheptanedioate <=> L-Lysine. meso-2,6-Diaminoheptanedioate <=> L-Lysine + CO2 (R00451, EC 4.1.1.20). Catalysed by diaminopimelate decarboxylase: RK21_03360, RK21_04859.
- L-Fuculose 1-phosphate <=> (S)-Lactaldehyde + Glycerone phosphate. L-Fuculose 1-phosphate <=> Glycerone phosphate + (S)-Lactaldehyde (R02262, EC 4.1.2.17). Catalysed by L-fuculose-phosphate aldolase: RK21_03387.
- D-Fructose <=> D-Fructose 1-phosphate. Protein N(pi)-phospho-L-histidine + D-Fructose <=> Protein histidine + D-Fructose 1-phosphate (R03232, EC 2.7.1.202). Catalysed by fructose PTS system EIIBC or EIIC component: RK21_04156.
- 2-Hydroxycyclohexan-1-one <=> 1-Oxa-2-oxo-3-hydroxycycloheptane. NADPH + 2-Hydroxycyclohexan-1-one + H+ + Oxygen <=> NADP+ + 1-Oxa-2-oxo-3-hydroxycycloheptane + H2O (R06622, EC 1.14.13.22). Catalysed by cyclohexanone monooxygenase: RK21_02867.
- 2-Carboxy-2,5-dihydro-5-oxofuran-2-acetate <=> 3-Carboxy-cis,cis-muconate (R03307, EC 5.5.1.2). Catalysed by 3-carboxy-cis,cis-muconate cycloisomerase: RK21_00251.
- 2-Carboxy-2,5-dihydro-5-oxofuran-2-acetate <=> 2-Oxo-2,3-dihydrofuran-5-acetate. 2-Carboxy-2,5-dihydro-5-oxofuran-2-acetate <=> 2-Oxo-2,3-dihydrofuran-5-acetate + CO2 (R03470, EC 4.1.1.44). Catalysed by 4-carboxymuconolactone decarboxylase: RK21_00253, RK21_01493, RK21_04043.
- 3-Hydroxy-3-(4-methylpent-3-en-1-yl)glutaryl-CoA <=> 7-Methyl-3-oxo-6-octenoyl-CoA. 3-Hydroxy-3-(4-methylpent-3-en-1-yl)glutaryl-CoA <=> 7-Methyl-3-oxo-6-octenoyl-CoA + Acetate (R08090, EC 4.1.3.4). Catalysed by hydroxymethylglutaryl-CoA lyase: RK21_01614.
- 7-Methyl-3-oxo-6-octenoyl-CoA <=> 5-Methylhex-4-enoyl-CoA + Acetyl-CoA. 7-Methyl-3-oxo-6-octenoyl-CoA + CoA <=> 5-Methylhex-4-enoyl-CoA + Acetyl-CoA (R08091, EC 2.3.1.16). Catalysed by acetyl-CoA acyltransferase: RK21_01034, RK21_01254, RK21_03291.
- (2E)-5-Methylhexa-2,4-dienoyl-CoA <=> 3-Hydroxy-5-methylhex-4-enoyl-CoA. (2E)-5-Methylhexa-2,4-dienoyl-CoA + H2O <=> 3-Hydroxy-5-methylhex-4-enoyl-CoA (R08093, EC 4.2.1.17). Catalysed by enoyl-CoA hydratase: RK21_01994, RK21_02860, RK21_02904, RK21_03208; 3-hydroxyacyl-CoA dehydrogenase / enoyl-CoA hydratase / 3-hydroxybutyryl-CoA epimerase / enoyl-CoA isomerase: RK21_03292.
- 3-Hydroxy-5-methylhex-4-enoyl-CoA <=> 5-Methyl-3-oxo-4-hexenoyl-CoA. 3-Hydroxy-5-methylhex-4-enoyl-CoA + NAD+ <=> 5-Methyl-3-oxo-4-hexenoyl-CoA + NADH + H+ (R08094, EC 1.1.1.35). Catalysed by 3-hydroxyacyl-CoA dehydrogenase / enoyl-CoA hydratase / 3-hydroxybutyryl-CoA epimerase / enoyl-CoA isomerase: RK21_03292.
- 5-Methyl-3-oxo-4-hexenoyl-CoA <=> 3-Methylcrotonyl-CoA. 5-Methyl-3-oxo-4-hexenoyl-CoA + CoA <=> 3-Methylcrotonyl-CoA + Acetyl-CoA (R08095, EC 2.3.1.16). Catalysed by acetyl-CoA acyltransferase: RK21_01034, RK21_01254, RK21_03291.
- 2-Aminoethylphosphonate <=> Phosphonoacetaldehyde. 2-Aminoethylphosphonate + Pyruvate <=> Phosphonoacetaldehyde + L-Alanine (R04152, EC 2.6.1.37). Catalysed by 2-aminoethylphosphonate-pyruvate transaminase: RK21_03217.
- O-Phospho-L-serine <=> 3-Phosphonooxypyruvate. O-Phospho-L-serine + 2-Oxoglutarate <=> 3-Phosphonooxypyruvate + L-Glutamate (R04173, EC 2.6.1.52). Catalysed by phosphoserine aminotransferase: RK21_03632.
- 2,3,4,5-Tetrahydrodipicolinate <=> (2S,4S)-4-Hydroxy-2,3,4,5-tetrahydrodipicolinate. 2,3,4,5-Tetrahydrodipicolinate + NAD+ + H2O <=> (2S,4S)-4-Hydroxy-2,3,4,5-tetrahydrodipicolinate + NADH + H+ (R04198, EC 1.17.1.8). Catalysed by 4-hydroxy-tetrahydrodipicolinate reductase: RK21_05854.
- 2,3,4,5-Tetrahydrodipicolinate <=> (2S,4S)-4-Hydroxy-2,3,4,5-tetrahydrodipicolinate. 2,3,4,5-Tetrahydrodipicolinate + NADP+ + H2O <=> (2S,4S)-4-Hydroxy-2,3,4,5-tetrahydrodipicolinate + NADPH + H+ (R04199, EC 1.17.1.8). Catalysed by 4-hydroxy-tetrahydrodipicolinate reductase: RK21_05854.
- 3-Chloro-cis,cis-muconate <=> Protoanemonin. 3-Chloro-cis,cis-muconate <=> Protoanemonin + Hydrochloric acid + CO2 (R05390, EC 5.5.1.1). Catalysed by muconate cycloisomerase: RK21_01457.
- 2,3,4,5-Tetrahydrodipicolinate <=> N-Succinyl-2-L-amino-6-oxoheptanedioate. Succinyl-CoA + 2,3,4,5-Tetrahydrodipicolinate + H2O <=> CoA + N-Succinyl-2-L-amino-6-oxoheptanedioate (R04365, EC 2.3.1.117). Catalysed by 2,3,4,5-tetrahydropyridine-2,6-dicarboxylate N-succinyltransferase: RK21_03821.
- N-Succinyl-LL-2,6-diaminoheptanedioate <=> N-Succinyl-2-L-amino-6-oxoheptanedioate. N-Succinyl-LL-2,6-diaminoheptanedioate + 2-Oxoglutarate <=> N-Succinyl-2-L-amino-6-oxoheptanedioate + L-Glutamate (R04475, EC 2.6.1.17). Catalysed by acetylornithine/N-succinyldiaminopimelate aminotransferase: RK21_04646; N-succinyldiaminopimelate aminotransferase: RK21_03815.
- 3-Sulfocatechol <=> 2-Hydroxymuconate. 3-Sulfocatechol + Oxygen + H2O <=> 2-Hydroxymuconate + Sulfite (R07795, EC 1.13.11.2). Catalysed by catechol 2,3-dioxygenase: RK21_04240.
- Ethanol <=> Acetaldehyde. Ethanol + 2 Ferricytochrome c <=> 2 Ferrocytochrome c + Acetaldehyde + 2 H+ (R05198, EC 1.1.2.8). Catalysed by alcohol dehydrogenase (cytochrome c): RK21_00206, RK21_02607, RK21_02613.
- 2-Chloroethanol <=> Chloroacetaldehyde. 2-Chloroethanol + 2 Ferricytochrome c <=> Chloroacetaldehyde + 2 Ferrocytochrome c + 2 H+ (R05285, EC 1.1.2.8). Catalysed by alcohol dehydrogenase (cytochrome c): RK21_00206, RK21_02607, RK21_02613.
- Chloroacetaldehyde <=> Chloroacetic acid. Chloroacetaldehyde + NAD+ + H2O <=> Chloroacetic acid + NADH + H+ (R05286, EC 1.2.1.3). Catalysed by aldehyde dehydrogenase (NAD+): RK21_01450.
- 4-Methylmuconolactone <=> 3-Methyl-cis,cis-hexadienedioate (R05300, EC 5.5.1.1). Catalysed by muconate cycloisomerase: RK21_01457.
- trans-3-Chloro-2-propene-1-ol <=> trans-3-Chloroallyl aldehyde. trans-3-Chloro-2-propene-1-ol + NAD+ <=> trans-3-Chloroallyl aldehyde + NADH + H+ (R05233, EC 1.1.1.1). Catalysed by S-(hydroxymethyl)glutathione dehydrogenase / alcohol dehydrogenase: RK21_03787; alcohol dehydrogenase, propanol-preferring: RK21_01311.
- trans-3-Chloroallyl aldehyde <=> trans-3-Chloroacrylic acid. trans-3-Chloroallyl aldehyde + H2O <=> trans-3-Chloroacrylic acid + 2 H+ (R05237, EC 1.2.1.3). Catalysed by aldehyde dehydrogenase (NAD+): RK21_01450.
- cis-3-Chloro-2-propene-1-ol <=> cis-3-Chloroallyl aldehyde. cis-3-Chloro-2-propene-1-ol + NAD+ <=> cis-3-Chloroallyl aldehyde + NADH + H+ (R05234, EC 1.1.1.1). Catalysed by S-(hydroxymethyl)glutathione dehydrogenase / alcohol dehydrogenase: RK21_03787; alcohol dehydrogenase, propanol-preferring: RK21_01311.
- cis-3-Chloroallyl aldehyde <=> cis-3-Chloroacrylic acid. cis-3-Chloroallyl aldehyde + H2O <=> cis-3-Chloroacrylic acid + 2 H+ (R05238, EC 1.2.1.3). Catalysed by aldehyde dehydrogenase (NAD+): RK21_01450.
- Fluorene <=> Fluoren-9-ol. Fluorene + Oxygen + NADH + H+ <=> Fluoren-9-ol + NAD+ + H2O (R05422, EC 1.14.12.12, 1.14.12.-). Catalysed by naphthalene 1,2-dioxygenase ferredoxin component: RK21_02167.
- Fluorene <=> (+)-(3S,4R)-cis-3,4-Dihydroxy-3,4-dihydrofluorene. Fluorene + Oxygen + NADH + H+ <=> (+)-(3S,4R)-cis-3,4-Dihydroxy-3,4-dihydrofluorene + NAD+ (R05423, EC 1.14.12.12). Catalysed by naphthalene 1,2-dioxygenase ferredoxin component: RK21_02167.
- Ethylbenzene <=> Styrene. Ethylbenzene <=> Styrene + 2 H+ (R05424, EC 1.14.12.12). Catalysed by naphthalene 1,2-dioxygenase ferredoxin component: RK21_02167.
- 3-Vinylcatechol <=> 2-Hydroxy-6-oxoocta-2,4,7-trienoate. 3-Vinylcatechol + Oxygen <=> 2-Hydroxy-6-oxoocta-2,4,7-trienoate (R05404, EC 1.13.11.2). Catalysed by catechol 2,3-dioxygenase: RK21_04240.
- 2-Hydroxy-6-oxoocta-2,4,7-trienoate <=> 2-Hydroxy-2,4-pentadienoate + Acrylic acid. 2-Hydroxy-6-oxoocta-2,4,7-trienoate + H2O <=> 2-Hydroxy-2,4-pentadienoate + Acrylic acid (R05362, EC 3.7.1.9). Catalysed by 2-hydroxymuconate-semialdehyde hydrolase: RK21_04238.
- Phenylacetaldehyde <=> Phenylacetic acid. Phenylacetaldehyde + NAD+ + H2O <=> Phenylacetic acid + NADH + H+ (R02536, EC 1.2.1.39). Catalysed by phenylacetaldehyde dehydrogenase: RK21_01724, RK21_02430.
- Ethylbenzene <=> (S)-1-Phenylethanol. Ethylbenzene + Oxygen + NADH + H+ <=> (S)-1-Phenylethanol + NAD+ + H2O (R05425, EC 1.14.12.12). Catalysed by naphthalene 1,2-dioxygenase ferredoxin component: RK21_02167.
- Acetophenone <=> 2-Hydroxyacetophenone. 2 Acetophenone + Oxygen <=> 2 2-Hydroxyacetophenone (R05427, EC 1.14.12.12). Catalysed by naphthalene 1,2-dioxygenase ferredoxin component: RK21_02167.
- Benzoylacetyl-CoA <=> Benzoyl-CoA. Benzoylacetyl-CoA + CoA <=> Benzoyl-CoA + Acetyl-CoA (R05506, EC 2.3.1.16). Catalysed by acetyl-CoA acyltransferase: RK21_01034, RK21_01254, RK21_03291.
- (S)-1-Phenylethanol <=> Acetophenone. (S)-1-Phenylethanol + Oxygen + NADH + H+ <=> Acetophenone + NAD+ + 2 H2O (R05426, EC 1.14.12.12). Catalysed by naphthalene 1,2-dioxygenase ferredoxin component: RK21_02167.
- Phenylpropanoate <=> cis-3-(Carboxy-ethyl)-3,5-cyclo-hexadiene-1,2-diol. Phenylpropanoate + Oxygen + NADH + H+ <=> cis-3-(Carboxy-ethyl)-3,5-cyclo-hexadiene-1,2-diol + NAD+ (R06782, EC 1.14.12.19). Catalysed by 3-phenylpropionate/trans-cinnamate dioxygenase ferredoxin reductase component: RK21_01231.
- 4-Chlorocatechol <=> 3-Chloro-cis,cis-muconate. 4-Chlorocatechol + Oxygen <=> 3-Chloro-cis,cis-muconate (R04258, EC 1.13.11.1). Catalysed by catechol 1,2-dioxygenase: RK21_01459, RK21_01917.
- 4-Chlorocatechol <=> 5-Chloro-2-hydroxymuconic semialdehyde. 4-Chlorocatechol + Oxygen <=> 5-Chloro-2-hydroxymuconic semialdehyde (R05406, EC 1.13.11.2). Catalysed by catechol 2,3-dioxygenase: RK21_04240.
- (4S,7R)-4-Isopropenyl-7-methyl-2-oxo-oxepanone <=> (3S)-6-Hydroxy-3-isopropenyl-heptanoate. (4S,7R)-4-Isopropenyl-7-methyl-2-oxo-oxepanone + H2O <=> (3S)-6-Hydroxy-3-isopropenyl-heptanoate (R06392, EC 3.1.1.83). Catalysed by epsilon-lactone hydrolase: RK21_02866.
- 1-Methylnaphthalene <=> cis-1,2-Dihydroxy-1,2-dihydro-8-methylnaphthalene. 1-Methylnaphthalene + Oxygen + NADH + H+ <=> cis-1,2-Dihydroxy-1,2-dihydro-8-methylnaphthalene + NAD+ (R06909, EC 1.14.12.12). Catalysed by naphthalene 1,2-dioxygenase ferredoxin component: RK21_02167.
- 1-Hydroxymethylnaphthalene <=> 1-Naphthaldehyde. 1-Hydroxymethylnaphthalene + NAD+ <=> 1-Naphthaldehyde + NADH + H+ (R06917, EC 1.1.1.1). Catalysed by S-(hydroxymethyl)glutathione dehydrogenase / alcohol dehydrogenase: RK21_03787; alcohol dehydrogenase, propanol-preferring: RK21_01311.
- (2-Naphthyl)methanol <=> 2-Naphthaldehyde. (2-Naphthyl)methanol + NAD+ <=> 2-Naphthaldehyde + NADH + H+ (R06927, EC 1.1.1.1). Catalysed by S-(hydroxymethyl)glutathione dehydrogenase / alcohol dehydrogenase: RK21_03787; alcohol dehydrogenase, propanol-preferring: RK21_01311.
- (2-Naphthyl)methanol <=> cis-1,2-Dihydroxy-1,2-dihydro-7-hydroxymethylnaphthalene. (2-Naphthyl)methanol + Oxygen + NADH + H+ <=> cis-1,2-Dihydroxy-1,2-dihydro-7-hydroxymethylnaphthalene + NAD+ (R06930, EC 1.14.12.12). Catalysed by naphthalene 1,2-dioxygenase ferredoxin component: RK21_02167.
- 2-Methylnaphthalene <=> cis-1,2-Dihydroxy-1,2-dihydro-7-methylnaphthalene. 2-Methylnaphthalene + Oxygen + NADH + H+ <=> cis-1,2-Dihydroxy-1,2-dihydro-7-methylnaphthalene + NAD+ (R06937, EC 1.14.12.12). Catalysed by naphthalene 1,2-dioxygenase ferredoxin component: RK21_02167.
- 2-Phenylacetamide <=> Phenylacetic acid. 2-Phenylacetamide + H2O <=> Phenylacetic acid + Ammonia (R02540, EC 3.5.1.4). Catalysed by amidase: RK21_01673, RK21_01855.
- Anthracene <=> Anthracene-cis-1,2-dihydrodiol. Anthracene + Oxygen + NADH + H+ <=> Anthracene-cis-1,2-dihydrodiol + NAD+ (R07704, EC 1.14.12.12). Catalysed by naphthalene 1,2-dioxygenase ferredoxin component: RK21_02167.
- Nitrobenzene <=> Catechol. Nitrobenzene + Oxygen + NADH + H+ <=> Catechol + Nitrite + NAD+ (R07706, EC 1.14.12.23). Catalysed by naphthalene 1,2-dioxygenase ferredoxin component: RK21_02167.
- Benzamide <=> Benzoate. Benzamide + H2O <=> Benzoate + Ammonia (R05590, EC 3.5.1.4). Catalysed by amidase: RK21_01673, RK21_01855.
- Trinitrotoluene <=> 4-Hydroxylamino-2,6-dinitrotoluene. Trinitrotoluene + 2 NADPH + 2 H+ <=> 4-Hydroxylamino-2,6-dinitrotoluene + 2 NADP+ + H2O (R08014, EC 1.-.-.-). Catalysed by nitroreductase / dihydropteridine reductase: RK21_01350; N-ethylmaleimide reductase: RK21_02771.
- Trinitrotoluene <=> 4-Hydroxylamino-2,6-dinitrotoluene. Trinitrotoluene + 2 NADH + 2 H+ <=> 4-Hydroxylamino-2,6-dinitrotoluene + 2 NAD+ + H2O (R08017, EC 1.-.-.-). Catalysed by nitroreductase / dihydropteridine reductase: RK21_01350; N-ethylmaleimide reductase: RK21_02771.
- Trinitrotoluene <=> 2-Hydroxylamino-4,6-dinitrotoluene. Trinitrotoluene + 2 NADH + 2 H+ <=> 2-Hydroxylamino-4,6-dinitrotoluene + 2 NAD+ + H2O (R08042, EC 1.-.-.-). Catalysed by nitroreductase / dihydropteridine reductase: RK21_01350; N-ethylmaleimide reductase: RK21_02771.
- 2-Fluorobenzoate <=> 2-Fluorocyclohexadiene-cis,cis-1,2-diol-1-carboxylate. 2-Fluorobenzoate + NADH + H+ + Oxygen <=> 2-Fluorocyclohexadiene-cis,cis-1,2-diol-1-carboxylate + NAD+ (R08100, EC 1.14.12.10). Catalysed by benzoate/toluate 1,2-dioxygenase subunit alpha: RK21_01911; benzoate/toluate 1,2-dioxygenase subunit beta: RK21_01912; benzoate/toluate 1,2-dioxygenase reductase component: RK21_01913.
- 2-Fluorobenzoate <=> 6-Fluorocyclohexadiene-cis,cis-1,2-diol-1-carboxylate. 2-Fluorobenzoate + NADH + H+ + Oxygen <=> 6-Fluorocyclohexadiene-cis,cis-1,2-diol-1-carboxylate + NAD+ (R08101, EC 1.14.12.10). Catalysed by benzoate/toluate 1,2-dioxygenase subunit alpha: RK21_01911; benzoate/toluate 1,2-dioxygenase subunit beta: RK21_01912; benzoate/toluate 1,2-dioxygenase reductase component: RK21_01913.
- 3-Fluorocatechol <=> 2-Fluoro-cis,cis-muconate. 3-Fluorocatechol + Oxygen <=> 2-Fluoro-cis,cis-muconate (R08114, EC 1.13.11.1). Catalysed by catechol 1,2-dioxygenase: RK21_01459, RK21_01917.
- 4-Fluorocatechol <=> 3-Fluoro-cis,cis-muconate. 4-Fluorocatechol + Oxygen <=> 3-Fluoro-cis,cis-muconate (R08115, EC 1.13.11.1). Catalysed by catechol 1,2-dioxygenase: RK21_01459, RK21_01917.
- 3-Fluoro-cis,cis-muconate <=> 4-Fluoromuconolactone (R08116, EC 5.5.1.1). Catalysed by muconate cycloisomerase: RK21_01457.
- 3-Fluorobenzoate <=> 3-Fluorocyclohexadiene-cis,cis-1,2-diol-1-carboxylate. 3-Fluorobenzoate + NADH + Oxygen + H+ <=> 3-Fluorocyclohexadiene-cis,cis-1,2-diol-1-carboxylate + NAD+ (R08108, EC 1.14.12.10). Catalysed by benzoate/toluate 1,2-dioxygenase subunit alpha: RK21_01911; benzoate/toluate 1,2-dioxygenase subunit beta: RK21_01912; benzoate/toluate 1,2-dioxygenase reductase component: RK21_01913.
- 3-Fluorocyclohexadiene-cis,cis-1,2-diol-1-carboxylate <=> 3-Fluorocatechol. 3-Fluorocyclohexadiene-cis,cis-1,2-diol-1-carboxylate + NAD+ <=> 3-Fluorocatechol + NADH + CO2 + H+ (R08111, EC 1.3.1.25). Catalysed by dihydroxycyclohexadiene carboxylate dehydrogenase: RK21_01914.
- 3-Fluorobenzoate <=> 5-Fluorocyclohexadiene-cis,cis-1,2-diol-1-carboxylate. 3-Fluorobenzoate + NADH + H+ + Oxygen <=> 5-Fluorocyclohexadiene-cis,cis-1,2-diol-1-carboxylate + NAD+ (R08109, EC 1.14.12.10). Catalysed by benzoate/toluate 1,2-dioxygenase subunit alpha: RK21_01911; benzoate/toluate 1,2-dioxygenase subunit beta: RK21_01912; benzoate/toluate 1,2-dioxygenase reductase component: RK21_01913.
- 5-Fluorocyclohexadiene-cis,cis-1,2-diol-1-carboxylate <=> 4-Fluorocatechol. 5-Fluorocyclohexadiene-cis,cis-1,2-diol-1-carboxylate + NAD+ <=> 4-Fluorocatechol + NADH + CO2 + H+ (R08112, EC 1.3.1.25). Catalysed by dihydroxycyclohexadiene carboxylate dehydrogenase: RK21_01914.
- 4-Fluorobenzoate <=> 4-Fluorocyclohexadiene-cis,cis-1,2-diol-1-carboxylate. 4-Fluorobenzoate + NADH + H+ + Oxygen <=> 4-Fluorocyclohexadiene-cis,cis-1,2-diol-1-carboxylate + NAD+ (R08110, EC 1.14.12.10). Catalysed by benzoate/toluate 1,2-dioxygenase subunit alpha: RK21_01911; benzoate/toluate 1,2-dioxygenase subunit beta: RK21_01912; benzoate/toluate 1,2-dioxygenase reductase component: RK21_01913.
- 4-Fluorocyclohexadiene-cis,cis-1,2-diol-1-carboxylate <=> 4-Fluorocatechol. 4-Fluorocyclohexadiene-cis,cis-1,2-diol-1-carboxylate + NAD+ <=> 4-Fluorocatechol + NADH + CO2 + H+ (R08113, EC 1.3.1.25). Catalysed by dihydroxycyclohexadiene carboxylate dehydrogenase: RK21_01914.
- L-Fuconate <=> 2-Dehydro-3-deoxy-L-fuconate. L-Fuconate <=> 2-Dehydro-3-deoxy-L-fuconate + H2O (R03688, EC 4.2.1.68). Catalysed by L-fuconate dehydratase: RK21_02413.
- Tetrachlorocatechol <=> Tetrachloro-cis,cis-muconate. Tetrachlorocatechol + Oxygen <=> Tetrachloro-cis,cis-muconate (R09134, EC 1.13.11.1). Catalysed by catechol 1,2-dioxygenase: RK21_01459, RK21_01917.
- Benzo[a]pyrene <=> Benzo[a]pyrene-cis-9,10-dihydrodiol. Benzo[a]pyrene + Oxygen + NADH + H+ <=> Benzo[a]pyrene-cis-9,10-dihydrodiol + NAD+ (R09159, EC 1.14.12.12). Catalysed by naphthalene 1,2-dioxygenase ferredoxin component: RK21_02167.
- 2,4-Dinitrotoluene <=> 4-Methyl-5-nitrocatechol. 2,4-Dinitrotoluene + NADH + Oxygen + H+ <=> 4-Methyl-5-nitrocatechol + NAD+ + Nitrite (R09233, EC 1.14.12.24). Catalysed by naphthalene 1,2-dioxygenase ferredoxin component: RK21_02167.
- Ethanol <=> Acetaldehyde. Ethanol + Ubiquinone <=> Acetaldehyde + Ubiquinol (R09479, EC 1.1.5.5). Catalysed by alcohol dehydrogenase (quinone), cytochrome c subunit: RK21_01529, RK21_01803.
- Methanesulfonic acid <=> Sulfite. Methanesulfonic acid + Reduced FMN + Oxygen <=> FMN + Sulfite + H2O + Formaldehyde (R10206, EC 1.14.14.34, 1.14.14.5). Catalysed by FMN reductase: RK21_05334; alkanesulfonate monooxygenase: RK21_05336.
- 3,24-Dioxocholest-4-en-26-oyl-CoA <=> 3-Oxochol-4-en-24-oyl-CoA. 3,24-Dioxocholest-4-en-26-oyl-CoA + CoA <=> 3-Oxochol-4-en-24-oyl-CoA + Propanoyl-CoA (R13467, EC 2.3.1.16). Catalysed by acetyl-CoA acyltransferase: RK21_01034, RK21_01254, RK21_03291.
- 3,22-Dioxochol-4-en-24-oyl-CoA <=> 3-Oxopregnene-20-carboxyl-CoA. 3,22-Dioxochol-4-en-24-oyl-CoA + CoA <=> 3-Oxopregnene-20-carboxyl-CoA + Acetyl-CoA (R13471, EC 2.3.1.16). Catalysed by acetyl-CoA acyltransferase: RK21_01034, RK21_01254, RK21_03291.
- 3-[(3aS,4S,5R,7aS)-5-Hydroxy-7a-methyl-1-oxooctahydro-1H-inden-4-yl]-3-oxopropanoyl-CoA <=> (3aS,4S,5R,7aS)-5-Hydroxy-7a-methyl-1-oxooctahydro-1H-indene-4-carboxyl-CoA + Acetyl-CoA. 3-[(3aS,4S,5R,7aS)-5-Hydroxy-7a-methyl-1-oxooctahydro-1H-inden-4-yl]-3-oxopropanoyl-CoA + CoA <=> (3aS,4S,5R,7aS)-5-Hydroxy-7a-methyl-1-oxooctahydro-1H-indene-4-carboxyl-CoA + Acetyl-CoA (R13479, EC 2.3.1.16). Catalysed by acetyl-CoA acyltransferase: RK21_01034, RK21_01254, RK21_03291.
- 9-Carboxy-6-methyl-3,7-dioxononanoyl-CoA <=> 7-Carboxy-4-methyl-5-oxoheptanoyl-CoA. 9-Carboxy-6-methyl-3,7-dioxononanoyl-CoA + CoA <=> 7-Carboxy-4-methyl-5-oxoheptanoyl-CoA + Acetyl-CoA (R13483, EC 2.3.1.16). Catalysed by acetyl-CoA acyltransferase: RK21_01034, RK21_01254, RK21_03291.
- 4-Nitrobenzoate <=> 4-Hydroxylaminobenzoate. 4-Nitrobenzoate + 2 NADPH + 2 H+ <=> 4-Hydroxylaminobenzoate + 2 NADP+ + H2O (R13557, EC 1.7.1.-). Catalysed by 4-nitrobenzoate reductase: RK21_01026.
- Guanidine <=> Carboxyguanidine. ATP + Guanidine + HCO3- <=> ADP + Orthophosphate + Carboxyguanidine (R13626, EC 6.3.4.26). Catalysed by urea/guanidine carboxylase: RK21_02673.

Other genes on the map:
- RK21_01232: ferredoxin [K04755]
- RK21_02225: Ferredoxin, 2Fe-2S [K04755]
- RK21_04089: ferredoxin, 2Fe-2S type, ISC system [K04755]

Modules complete in this genome:
- Pentose phosphate pathway (Pentose phosphate cycle) (M00004)
- Pentose phosphate pathway, oxidative phase, glucose-6P => ribulose-5P (M00006)
- Pentose phosphate pathway, non-oxidative phase, fructose-6P => ribose-5P (M00007)
- Entner-Doudoroff pathway, glucose-6P => glyceraldehyde-3P + pyruvate (M00008)
- Assimilatory sulfate reduction, sulfate => H2S (M00176)
- Benzene degradation, benzene => catechol (M00548)
- Benzoate degradation, benzoate => catechol / methylbenzoate => methylcatechol (M00551)
- Catechol ortho-cleavage, catechol => 3-oxoadipate (M00568)
- Catechol meta-cleavage, catechol => acetyl-CoA / 4-methylcatechol => propanoyl-CoA (M00569)
- CAM (Crassulacean acid metabolism), dark (M00168)
- Lysine degradation, bacteria, L-lysine => glutarate => succinate/acetyl-CoA (M00957)
- Lysine degradation, bacteria, L-lysine => D-lysine => succinate (M00960)
- Ectoine degradation, ectoine => aspartate (M00919)
- Methylcitrate cycle (M00982)

Related pathways:
- Glycolysis / Gluconeogenesis; Citrate cycle (TCA cycle); Pentose phosphate pathway; Fructose and mannose metabolism; Ascorbate and aldarate metabolism; Purine metabolism; Glycine, serine and threonine metabolism; Lysine biosynthesis; Lysine degradation; Tyrosine metabolism; Phenylalanine metabolism; Chlorocyclohexane and chlorobenzene degradation; Benzoate degradation; Fluorobenzoate degradation; Phosphonate and phosphinate metabolism; Inositol phosphate metabolism; Pyruvate metabolism; Dioxin degradation; Xylene degradation; Toluene degradation; Polycyclic aromatic hydrocarbon degradation; Chloroalkane and chloroalkene degradation; Naphthalene degradation; Aminobenzoate degradation; Glyoxylate and dicarboxylate metabolism; Nitrotoluene degradation; Ethylbenzene degradation; Styrene degradation; Methane metabolism; Carbon fixation by Calvin cycle; Other carbon fixation pathways; Vitamin B6 metabolism; Nicotinate and nicotinamide metabolism; Atrazine degradation; Limonene degradation; Pinene, camphor and geraniol degradation; Nitrogen metabolism; Sulfur metabolism; Caprolactam degradation
